L-asparagine biosynthesis III (tRNA-dependent) in an organism or community that the file does not name
Subsystem of bin_010 (David-Lee86/min-com-choc), a genome-scale metabolic model of an organism or community that the file does not name. It holds 4 reactions.

1. Aspartate--tRNA ligase
   tRNAAsn + L-aspartate + ATP -> an L-aspartyl-[tRNAAsn] + diphosphate + AMP  (cytosol)

2. RXN-20080
   ATP + an L-aspartyl-[tRNAAsn] -> ADP + a 4-phosphooxy-L-aspartyl-[tRNAAsn]  (cytosol)

3. RXN-20081
   a 4-phosphooxy-L-aspartyl-[tRNAAsn] + ammonia -> an L-asparaginyl-[tRNAAsn] + phosphate  (cytosol)

4. L-Glutamine amidohydrolase
   L-glutamine + H2O -> L-glutamate + ammonia + H+  (cytosol)